Cardiolipin Biosynthesis CL(10:0/15:0/15:1(11Z)/26:1(11Z)) (PW004780)

Organism: Saccharomyces cerevisiae S288C
Source: YMDB

Reactions of these enzymes among the pathway's metabolites
1. PA(10:0/15:0) + Hydrogen Ion + Cytidine triphosphate => Pyrophosphate + CDP-DG(10:0/15:0); enzyme: Phosphatidate cytidylyltransferase (CDS1), Phosphatidate cytidylyltransferase, mitochondrial (TAM41)
2. CDP-DG(10:0/15:0) + Glycerol 3-phosphate => PGP(16:0/16:0) + Hydrogen Ion + Cytidine monophosphate; enzyme: CDP-diacylglycerol--glycerol-3-phosphate 3-phosphatidyltransferase (PGS1)
3. PGP(16:0/16:0) + water => phosphate + PG(16:0/16:0); enzyme: Phosphatidylglycerophosphatase GEP4, mitochondrial (GEP4)
4. PG(16:0/16:0) + CDP-DG(15:1(11Z)/26:1(11Z)) => Cytidine monophosphate + Hydrogen Ion + CL(10:0/15:0/15:1(11Z)/26:1(11Z)); enzyme: Cardiolipin synthase (CRD1)
5. CL(10:0/15:0/15:1(11Z)/26:1(11Z)) => 1-MLCL(0:0/16:0/16:0/16:0); enzyme: Cld1p (N1P9W4)
6. 2-MLCL(16:0/16:0/16:0/0:0) => CL(10:0/15:0/15:1(11Z)/26:1(11Z)); enzyme: Taz1p (N1NWI7)

Proteins
Probable 1-acyl-sn-glycerol-3-phosphate acyltransferase (SLC1, YDL052C, P33333); Glycerol-3-phosphate O-acyltransferase 1 (GPT1, YBL011W, P32784); Glycerol-3-phosphate O-acyltransferase 2 (GPT2, YKR067W, P36148); Lysophospholipid acyltransferase (ALE1, YOR175C, Q08548); CDP-diacylglycerol--glycerol-3-phosphate 3-phosphatidyltransferase (PGS1, YCL004W, P25578); Phosphatidate cytidylyltransferase (CDS1, YBR029C, P38221); Cardiolipin synthase (CRD1, YDL142C, Q07560); Lipase 5 (TGL5, YOR081C, Q12043); Lipase 4 (TGL4, YKR089C, P36165); Phosphatidylglycerophosphatase GEP4, mitochondrial (GEP4, YHR100C, P38812); Taz1p (N1NWI7); Cld1p (N1P9W4); Mitochondrial distribution and morphology protein 35 (MDM35, YKL053C-A, O60200); Mitochondrial distribution and morphology protein 10 (MDM10, YAL010C, P18409); Maintenance of mitochondrial morphology protein 1 (MMM1, YLL006W, P41800); Mitochondrial distribution and morphology protein 34 (MDM34, YGL219C, P53083); Phosphatidate cytidylyltransferase, mitochondrial (TAM41, YGR046W, P53230); Protein UPS1, mitochondrial (UPS1, YLR193C, Q05776); Lysophosphatidic acid:oleoyl-CoA acyltransferase 1 (LOA1, YPR139C, Q06508); Mitochondrial distribution and morphology protein 12 (MDM12, YOL009C, Q92328)

Metabolites
Coenzyme A; Glycerol 3-phosphate; Pyrophosphate; LPA(16:0/0:0); Cytidine triphosphate; Palmityl-CoA; Dihydroxyacetone phosphate; Cytidine monophosphate; NADPH; NADP; hexadec-2-enoyl-CoA; palmitoyl-CoA; hydron; water; phosphate; PA(16:0/16:1(9Z)); CL(10:0/15:0/15:1(11Z)/26:1(11Z)); 1-MLCL(0:0/16:0/16:0/16:0); 2-MLCL(16:0/16:0/16:0/0:0); CDP-DG(10:0/15:0); CDP-DG(15:1(11Z)/26:1(11Z)); PA(10:0/15:0); PGP(16:0/16:0); PG(16:0/16:0); Glycerone phosphate